Path2Models BMID000000141429: Fatty acid elongation
Organism: Lactobacillus reuteri (strain DSM 20016)
1 reaction and 1 gene.
The model assigns no subsystems; reactions are grouped by the KEGG pathway of their KEGG reaction, so a group may be only a fragment of its pathway. Arrows are two-way because the pipeline did not curate directions.

reaction | equation | compartment | EC | gene rule | PMID
butanoyl-CoA:acetyl-CoA C-butanoyltransferase | CoA + 3-oxohexanoyl-CoA <=> acetyl-CoA(4-) + butanoyl-CoA | intracellular | 2.3.1.155, 2.3.1.16, 2.3.1.9 | Lreu_0052 | -